Cardiolipin Biosynthesis CL(i-13:0/i-15:0/a-13:0/a-13:0) (SMP0057881, PW058806)

Organism: Homo sapiens
Category: Disease

Summary:
Cardiolipin (CL) is an important component of the inner mitochondrial membrane where it constitutes about 20% of the total lipid composition. It is essential for the optimal function of numerous enzymes that are involved in mitochondrial energy metabolism. (Wikipedia) Cardiolipin biosynthesis occurs mainly in the mitochondria, but there also exists an alternative synthesis route for CDP-diacylglycerol that takes place in the endoplasmic reticulum. This second route may supplement this pathway. All membrane-localized enzymes are coloured dark green in the image. First, dihydroxyacetone phosphate (or glycerone phosphate) from glycolysis is used by the cytosolic enzyme glycerol-3-phosphate dehydrogenase [NAD(+)] to synthesize sn-glycerol 3-phosphate. Second, the mitochondrial outer membrane enzyme glycerol-3-phosphate acyltransferase esterifies an acyl-group to the sn-1 position of sn-glycerol 3-phosphate to form 1-acyl-sn-glycerol 3-phosphate (lysophosphatidic acid or LPA). Third, the enzyme 1-acyl-sn-glycerol-3-phosphate acyltransferase converts LPA into phosphatidic acid (PA or 1,2-diacyl-sn-glycerol 3-phosphate) by esterifying an acyl-group to the sn-2 position of the glycerol backbone. PA is then transferred to the inner mitochondrial membrane to continue cardiolipin synthesis. Fourth, magnesium-dependent phosphatidate cytidylyltransferase catalyzes the conversion of PA into CDP-diacylglycerol. Fifth, CDP-diacylglycerol--glycerol-3-phosphate 3-phosphatidyltransferase synthesizes phosphatidylglycerophosphate (PGP). Sixth, phosphatidylglycerophosphatase and protein-tyrosine phosphatase dephosphorylates PGP to form phosphatidylglycerol (PG). Last, cardiolipin synthase catalyzes the synthesis of cardiolipin by transferring a phosphatidyl group from a second CDP-diacylglycerol to PG. It requires a divalent metal cation cofactor. Newly synthesized cardiolipins undergo remodeling, a process carried out by the enzyme tafazzin. A mutated tafazzin gene disrupts this post-synthetic remodeling and causes Barth syndrome (BTHS), an X-linked human disease (PMID: 16973164). BTHS patients seem to lack acyl specificity and consequently, many potential cardiolipin species can exist (PMID: 16226238).

Reactions:
1. NADH + Dihydroxyacetone phosphate + Hydrogen Ion => NAD + Glycerol 3-phosphate; catalyst: Glycerol-3-phosphate dehydrogenase [NAD(+)], cytoplasmic (GPD1)
2. Isotridecanoyl-CoA + Glycerol 3-phosphate => Coenzyme A + LPA(i-13:0/0:0); catalyst: Glycerol-3-phosphate acyltransferase 1, mitochondrial (GPAM)
3. LPA(i-13:0/0:0) + Isopentadecanoyl-CoA => Coenzyme A + PA(i-13:0/i-15:0); catalyst: 1-acyl-sn-glycerol-3-phosphate acyltransferase epsilon (AGPAT5)
4. PA(i-13:0/i-15:0) + Cytidine triphosphate => CDP-DG(i-13:0/i-15:0) + Pyrophosphate; catalyst: Phosphatidate cytidylyltransferase 2 (CDS2); EC 2.7.7.41
5. CDP-DG(i-13:0/i-15:0) + Glycerol 3-phosphate => Cytidine monophosphate + PGP(i-13:0/i-15:0); catalyst: CDP-diacylglycerol--glycerol-3-phosphate 3-phosphatidyltransferase, mitochondrial (PGS1); EC 2.7.8.5
6. Water + PGP(i-13:0/i-15:0) => PG(i-13:0/i-15:0) + Phosphate; catalyst: Phosphatidylglycerophosphatase and protein-tyrosine phosphatase 1 (PTPMT1)
7. PG(i-13:0/i-15:0) + CDP-DG(a-13:0/a-13:0) => Cytidine monophosphate + CL(i-13:0/i-15:0/a-13:0/a-13:0); catalyst: Cardiolipin synthase (CRLS1)

Linked pathways:
Glycolysis via Dihydroxyacetone phosphate

Proteins:
Phosphatidate cytidylyltransferase 2 (CDS2, O95674); Cardiolipin synthase (CRLS1, Q9UJA2); CDP-diacylglycerol--glycerol-3-phosphate 3-phosphatidyltransferase, mitochondrial (PGS1, Q32NB8); Glycerol-3-phosphate acyltransferase 1, mitochondrial (GPAM, Q9HCL2); Glycerol-3-phosphate dehydrogenase [NAD(+)], cytoplasmic (GPD1, P21695); Phosphatidylglycerophosphatase and protein-tyrosine phosphatase 1 (PTPMT1, Q8WUK0); 1-acyl-sn-glycerol-3-phosphate acyltransferase epsilon (AGPAT5, Q9NUQ2)

Metabolites:
CDP-DG(a-13:0/a-13:0); CDP-DG(i-13:0/i-15:0); CL(i-13:0/i-15:0/a-13:0/a-13:0); Coenzyme A; Cytidine monophosphate; Cytidine triphosphate; Dihydroxyacetone phosphate; Glycerol 3-phosphate; Hydrogen Ion; Isopentadecanoyl-CoA; Isotridecanoyl-CoA; LPA(i-13:0/0:0); NAD; NADH; PA(i-13:0/i-15:0); PG(i-13:0/i-15:0); PGP(i-13:0/i-15:0); Phosphate; Pyrophosphate; Water

References:
PMID 16678169, PMID 21173190, PMID 22409430, PMID 18238778, PMID 16460752, PMID 24549054, PMID 7772607, PMID 14702039, PMID 17974005